Histidine metabolism in an organism or community that the file does not name
Subsystem of MegaModel for ASV04297;seqs=595;samples=13 from 2 members (ModelSEED/MicrobiomeNotebooks), a genome-scale metabolic model of an organism or community that the file does not name. It holds 10 reactions and 12 genes.
The model file names no subsystems; reactions are grouped by the subsystem or pathway that their identifiers have in BiGG, VMH, KEGG or MetaCyc, so a group may be only a fragment of its pathway.

reaction | equation | compartment | EC | gene rule | PMID
histidinol-phosphatase | L-Histidinol phosphate + Water → L-Histidinol + hydrogenphosphate | cytosol | 3.1.3.15 | FC14_RS09010 | -
L-histidinol:NAD+ oxidoreductase | L-Histidinol + Nicotinamide adenine dinucleotide ⇌ L-Histidinal + proton + Nicotinamide adenine dinucleotide - reduced | cytosol | - | FC14_RS09025 | -
L-histidinal:NAD+ oxidoreductase | Water + L-Histidinal + Nicotinamide adenine dinucleotide → 2 proton + L-histidine + Nicotinamide adenine dinucleotide - reduced | cytosol | - | FC14_RS09025 | -
Phosphoribosylpyrophosphate Synthetase | ATP + alpha-D-Ribose 5-phosphate ⇌ AMP + proton + 5-Phospho-alpha-D-ribose 1-diphosphate | cytosol | 2.7.6.1 | FC14_RS05590 or FC14_RS04990 | -
ATP phosphoribosyltransferase | ATP + 5-Phospho-alpha-D-ribose 1-diphosphate → 1-(5-Phosphoribosyl)-ATP + Diphosphate | cytosol | 2.4.2.17 | FC14_RS09020 or (unknown gene and FC14_RS09015) | -
phosphoribosyl-ATP pyrophosphatase | Water + 1-(5-Phosphoribosyl)-ATP → proton + Diphosphate + 1-(5-Phosphoribosyl)-AMP | cytosol | 3.6.1.31 | (FC14_RS09055 or FC14_RS09050) and FC14_RS09050 | -
phosphoribosyl-AMP cyclohydrolase | 1-(5-Phosphoribosyl)-AMP + Water → 1-(5-Phosphoribosyl)-5-[(5-phosphoribosylamino)methylideneamino]imidazole-4-carboxamide | cytosol | 3.5.4.19 | FC14_RS09050 and (FC14_RS09055 or FC14_RS09050) | -
1-(5-phosphoribosyl)-5-[(5-phosphoribosylamino)methylideneamino)imidazole-4-carboxamide isomerase | 1-(5-Phosphoribosyl)-5-[(5-phosphoribosylamino)methylideneamino]imidazole-4-carboxamide ⇌ 5-[(5-phospho-1-deoxyribulos-1-ylamino)methylideneamino]-1-(5-phosphoribosyl)imidazole-4-carboxamide | cytosol | 5.3.1.16 | FC14_RS09040 | -
Imidazole-glycerol-3-phosphate synthase | 5-[(5-phospho-1-deoxyribulos-1-ylamino)methylideneamino]-1-(5-phosphoribosyl)imidazole-4-carboxamide + L-glutamine → D-erythro-1-(Imidazol-4-yl)glycerol 3-phosphate + 5-Amino-1-(5-Phospho-D-ribosyl)imidazole-4-carboxamide + L-glutamate + proton | cytosol | 2.4.2.- | FC14_RS09035 and FC14_RS09045 | -
imidazoleglycerol-phosphate dehydratase | D-erythro-1-(Imidazol-4-yl)glycerol 3-phosphate → Water + 3-(Imidazol-4-yl)-2-oxopropyl phosphate | cytosol | 4.2.1.19 | FC14_RS09030 | -

Genes: FC14_RS09020, FC14_RS09015, FC14_RS09025, FC14_RS09010, FC14_RS09035, FC14_RS09045, FC14_RS09030, FC14_RS09050, FC14_RS09055, FC14_RS09040, FC14_RS05590, FC14_RS04990